geraniol and geranial biosynthesis in an organism or community that the file does not name
Subsystem of bin1 (pavan-kumar-s/community_modelling), a genome-scale metabolic model of an organism or community that the file does not name. It holds 4 reactions and 1 gene.

reaction | equation | compartment | EC | gene rule | PMID
rxn02557_c0: geraniol:NADP+ oxidoreductase | NADP + Geraniol <=> H+ + NADPH + Geranial | cytosol | 1.1.1.183 | NODE_1_874205_873117 | -
rxn07872_c0: rxn07872 | NADP + Nerol <=> H+ + NADPH + Neral | cytosol | 1.1.1.183 | NODE_1_874205_873117 | -
rxn07873_c0: rxn07873 | NADP + beta-Citronellol <=> H+ + NADPH + (R)-(+)-Citronellal | cytosol | 1.1.1.183 | NODE_1_874205_873117 | -
rxn07874_c0: rxn07874 | NADP + (-)-Citronellol <=> H+ + NADPH + (S)-(-)-Citronellal | cytosol | 1.1.1.183 | NODE_1_874205_873117 | -